L-serine biosynthesis I in Bacteroides thetaiotaomicron
Subsystem of Generated by homology with MetaCyc database (JunGeng/Microbiota-D3), a genome-scale metabolic model of Bacteroides thetaiotaomicron. It holds 3 reactions and 3 genes.

reaction | equation | compartment | EC | gene rule | PMID
RXN0-5114: 3-phospho-L-serine phosphatase;3-phosphoserine phosphatase;L-3-phosphoserine phosphatase | 3-phospho-L-serine + H2O => phosphate + L-serine | system | 3.1.3.3 | NP_809745.1 | -
PSERTRANSAM-RXN: phosphoserine transaminase;phosphoserine aminotransferase;3-phosphoserine aminotransferase | 2-oxoglutarate + 3-phospho-L-serine <=> 3-phosphooxypyruvate + L-glutamate | system | 2.6.1.52 | NP_810066.1 | -
PGLYCDEHYDROG-RXN: D-3-phosphoglycerate dehydrogenase | 3-phospho-D-glycerate + NAD+ <=> 3-phosphooxypyruvate + NADH + H+ | system | 1.1.1.95 | NP_810065.1 | -